Phospholipid Biosynthesis CL(14:0/16:0/14:0/16:0) (PW650332)

Organism: Raoultella planticola ATCC 33531
Category: Metabolic
Propagated by homology from PW001032

Description:
Phospholipids are membrane components in E. coli. The major phospholipids of E. coli are phosphatidylethanolamine, phosphatidylglycerol, and cardiolipin. All phospholipids contain sn-glycerol-3-phosphate esterified with fatty acids at the sn-1 and sn-2 positions. The reaction starts from a glycerone phosphate (dihydroxyacetone phosphate) produced in glycolysis. The glycerone phosphate is transformed into an sn-glycerol 3-phosphate (glycerol 3 phosphate) by NADPH-driven glycerol-3-phosphate dehydrogenase. sn-Glycerol 3-phosphate is transformed to a 1-acyl-sn-glycerol 3-phosphate (lysophosphatidic acid). This can be achieved by an sn-glycerol-3-phosphate acyltransferase that interacts either with a long-chain acyl-CoA or with an acyl-[acp]. The 1-acyl-sn-glycerol 3-phosphate is transformed into a 1,2-diacyl-sn-glycerol 3-phosphate (phosphatidic acid) through a 1-acylglycerol-3-phosphate O-acyltransferase. This compound is then converted into a CPD-diacylglycerol through a CTP phosphatidate cytididyltransferase. CPD-diacylglycerol can be transformed either into an L-1-phosphatidylserine or an L-1-phosphatidylglycerol-phosphate through a phosphatidylserine synthase or a phosphatidylglycerophosphate synthase, respectively. The L-1-phosphatidylserine transforms into L-1-phosphatidylethanolamine through a phosphatidylserine decarboxylase. On the other hand, L-1-phosphatidylglycerol-phosphate gets transformed into an L-1-phosphatidyl-glycerol through a phosphatidylglycerophosphatase. These 2 products combine to produce a cardiolipin and an ethanolamine. The L-1 phosphatidyl-glycerol can also interact with cardiolipin synthase resulting in a glycerol and a cardiolipin.

Metabolites:
acyl-[acp] ; a holo-[acyl-carrier protein]; Carbon dioxide; CDP-DG(14:0/16:0); CL(14:0/16:0/14:0/16:0); Coenzyme A; Cytidine monophosphate; Cytidine triphosphate; Dihydroxyacetone phosphate; Ethanolamine; Glycerol; Glycerol 3-phosphate; Hydrogen Ion; L-Serine; LysoPA(14:0/0:0); NADP; NADPH; PA(14:0/16:0); PE(14:0/16:0); PG(14:0/16:0); PGP(14:0/16:0); Phosphate; PS(14:0/16:0); Pyrophosphate; Tetradecanoyl-CoA ; Water